modelSCE_Glucoseoxidase (edkerk/pcSecYeastSpecies): Transport (part 24 of 47)
Organism: Saccharomyces cerevisiae S288C
9745 reactions and 290 genes.
The model file names no subsystems; reactions are grouped by the subsystem or pathway that their identifiers have in BiGG, VMH, KEGG or MetaCyc, so a group may be only a fragment of its pathway.

5282. YGR289C_M8_COPII_common_ERGLA_Ypt1p_Uso1p_bug1p_Bet3p_Bet5p_Trs20p_Trs23p_Trs31p_Trs33p COPII fusion (YGR289C_COPII_ERGL_sec_Ypt1p_Uso1p_bug1p_Bet3p_Bet5p_Trs20p_Trs23p_Trs31p_Trs33p_complex)
   H2O [cytoplasm] + GTP [cytoplasm] + YGR289C_M8_COP_coated [cytoplasm] -> H+ [cytoplasm] + phosphate [cytoplasm] + GDP [cytoplasm] + YGR289C_M8 [Golgi]

5283. YGR289C M8 GNG G4 mature LDSV Arf1p Sec3p Sec5p Sec6p Sec8p Sec10p Sec15p Exo70p Exo84p Sec4p Chc1p Clc1p (YGR289C_LDSV_sec_Arf1p_Sec3p_Sec5p_Sec6p_Sec8p_Sec10p_Sec15p_Exo70p_Exo84p_Sec4p_Chc1p_Clc1p_complex)
   H2O [cytoplasm] + GTP [cytoplasm] + YGR289C_M8_GNG_G4_mature [Golgi] -> H+ [cytoplasm] + phosphate [cytoplasm] + GDP [cytoplasm] + YGR289C_folding [cell envelope]

5284. r_1227_3_complex_formation
   YGR289C_folding [cell envelope] -> r_1227_3_complex [cytoplasm]

5285. r_2079_fwd_complex_formation
   YGR289C_folding [cell envelope] -> r_2079_fwd_complex [cytoplasm]

5286. r_2079_rvs_complex_formation
   YGR289C_folding [cell envelope] -> r_2079_rvs_complex [cytoplasm]

5287. YGR292W_Post_translation_PSTA_sec_BIP_NEFS_complex
   15 H2O [cytoplasm] + 15 ATP [cytoplasm] + YGR292W_translocate_3 [cytoplasm] -> 15 H+ [cytoplasm] + 15 phosphate [cytoplasm] + 15 ADP [cytoplasm] + YGR292W [endoplasmic reticulum]

5288. YGR292W_Survaliancecplx formation of misfoled protein_Yos9p_Hrd1p_Hrd3p (YGR292W_ERADL_sec_Sbh1p_Sss1p_Ssh1p_Cdc48p_Ubx2p_Ufd1p_Npl4p_complex)
   8 Ubiquitin_for_Transfer [cytoplasm] + YGR292W_misf_G5 [endoplasmic reticulum] -> 8 Ubiquitin [cytoplasm] + YGR292W_misf_G6 [cytoplasm]

5289. YGR292W_COPII_common_ERGLA_Sec12p_Sar1p_Sec23p_Sec24p_Erv29p COPII formation (YGR292W_COPII_ERGL_sec_Sec13p_Sec31p_Sec16p_Sed4p_Sec5p_Sec17p_complex)
   YGR292W_COP_coated [endoplasmic reticulum] -> YGR292W_COP_coated [cytoplasm]

5290. YGR292W_COPII_common_ERGLA_Ypt1p_Uso1p_bug1p_Bet3p_Bet5p_Trs20p_Trs23p_Trs31p_Trs33p COPII fusion (YGR292W_COPII_ERGL_sec_Ypt1p_Uso1p_bug1p_Bet3p_Bet5p_Trs20p_Trs23p_Trs31p_Trs33p_complex)
   H2O [cytoplasm] + GTP [cytoplasm] + YGR292W_COP_coated [cytoplasm] -> H+ [cytoplasm] + phosphate [cytoplasm] + GDP [cytoplasm] + YGR292W [Golgi]

5291. YGR292W mature LDSV Arf1p Sec3p Sec5p Sec6p Sec8p Sec10p Sec15p Exo70p Exo84p Sec4p Chc1p Clc1p (YGR292W_LDSV_sec_Arf1p_Sec3p_Sec5p_Sec6p_Sec8p_Sec10p_Sec15p_Exo70p_Exo84p_Sec4p_Chc1p_Clc1p_complex)
   H2O [cytoplasm] + GTP [cytoplasm] + YGR292W_mature [Golgi] -> H+ [cytoplasm] + phosphate [cytoplasm] + GDP [cytoplasm] + YGR292W_folding [cell envelope]

5292. r_0198_3_complex_formation
   YGR292W_folding [cell envelope] -> r_0198_3_complex [cytoplasm]

5293. YHL003C_Post_translation_PSTA_sec_BIP_NEFS_complex
   10 H2O [cytoplasm] + 10 ATP [cytoplasm] + YHL003C_translocate_3 [cytoplasm] -> 10 H+ [cytoplasm] + 10 phosphate [cytoplasm] + 10 ADP [cytoplasm] + YHL003C [endoplasmic reticulum]

5294. YHL003C M9 ERADM sec Sbh1p Sss1p Ssh1p Cdc48p Ubx2p Ufd1p Npl4p complex (YHL003C_ERADM_sec_Sbh1p_Sss1p_Ssh1p_Cdc48p_Ubx2p_Ufd1p_Npl4p_complex)
   8 Ubiquitin_for_Transfer [cytoplasm] + YHL003C_M9_misf_G5 [endoplasmic reticulum] -> 8 Ubiquitin [cytoplasm] + YHL003C_M9_misf_G6 [cytoplasm]

5295. YHL003C M9 ERAD sec Dsk2p Rad23p Png1p Uba1p complex (YHL003C_ERAD7A_sec_Dsk2p_Rad23p_Png1p_Uba1p_complex)
   YHL003C_M9_misf_G6 [cytoplasm] -> 2 N-acetyl-alpha-D-glucosamine 1-phosphate [cytoplasm] + 7 D-mannose [endoplasmic reticulum] + YHL003C_misfolding [cytoplasm]

5296. YHL003C_M8_COPII_common_ERGLA_Sec12p_Sar1p_Sec23p_Sec24p_Erv29p COPII formation (YHL003C_COPII_ERGL_sec_Sec13p_Sec31p_Sec16p_Sed4p_Sec5p_Sec17p_complex)
   YHL003C_M8_COP_coated [endoplasmic reticulum] -> YHL003C_M8_COP_coated [cytoplasm]

5297. YHL003C_M8_COPII_common_ERGLA_Ypt1p_Uso1p_bug1p_Bet3p_Bet5p_Trs20p_Trs23p_Trs31p_Trs33p COPII fusion (YHL003C_COPII_ERGL_sec_Ypt1p_Uso1p_bug1p_Bet3p_Bet5p_Trs20p_Trs23p_Trs31p_Trs33p_complex)
   H2O [cytoplasm] + GTP [cytoplasm] + YHL003C_M8_COP_coated [cytoplasm] -> H+ [cytoplasm] + phosphate [cytoplasm] + GDP [cytoplasm] + YHL003C_M8 [Golgi]

5298. YHL003C M8 GNG G4 mature GLER COPI formation Arf1p Gea1p Gea2p Rer1p Erd2p Cop1p Sec26p Sec27p Sec21p Ret2p Sec28p Ret3p (YHL003C_GLER_COPI_formation_sec_Arf1p_Gea1p_Gea2p_Rer1p_Erd2p_Cop1p_Sec26p_Sec27p_Sec21p_Ret2p_Sec28p_Ret3p_complex)
   2 H2O [cytoplasm] + 2 GTP [cytoplasm] + YHL003C_M8_GNG_G4_mature [Golgi] -> 2 H+ [cytoplasm] + 2 phosphate [cytoplasm] + 2 GDP [cytoplasm] + YHL003C_M8_GNG_G4_mature_COPI_G1 [cytoplasm]

5299. YHL003C M8 GNG G4 mature GLER COPI uncoating and fission Rer1p Ret2p Cop1p Sec27p Sec21p Bet1p (YHL003C_GLER_COPI_uncoating_and_fission_sec_Rer1p_Ret2p_Cop1p_Sec27p_Sec21p_Bet1p_complex)
   YHL003C_M8_GNG_G4_mature_COPI_G1 [cytoplasm] -> YHL003C_mature [endoplasmic reticulum]

5300. YHL003C_M8_GNG_G4_mature_GLER3_final demand (YHL003C_GLER3_Final_demand)
   YHL003C_mature [endoplasmic reticulum] -> YHL003C_folding [endoplasmic reticulum membrane]

5301. r_0263_1_complex_formation
   YHL003C_folding [endoplasmic reticulum membrane] + YMR298W_folding [endoplasmic reticulum membrane] -> r_0263_1_complex [cytoplasm]

5302. r_0264_1_complex_formation
   YHL003C_folding [endoplasmic reticulum membrane] + YMR298W_folding [endoplasmic reticulum membrane] -> r_0264_1_complex [cytoplasm]

5303. r_0265_1_complex_formation
   YHL003C_folding [endoplasmic reticulum membrane] + YMR298W_folding [endoplasmic reticulum membrane] -> r_0265_1_complex [cytoplasm]

5304. r_0266_1_complex_formation
   YHL003C_folding [endoplasmic reticulum membrane] + YMR298W_folding [endoplasmic reticulum membrane] -> r_0266_1_complex [cytoplasm]

5305. YHL016C Signal peptidase (YHL016C_co_translation_TC_sec_SPC_complex)
   H2O [cytoplasm] + YHL016C_translocate_3 [cytoplasm] -> YHL016C [endoplasmic reticulum] + YHL016C_sp [endoplasmic reticulum]

5306. YHL016C_export sp to cytosol (YHL016C_export_sp_to_c)
   YHL016C_sp [endoplasmic reticulum] -> YHL016C_sp [cytoplasm]

5307. YHL016C_Survaliancecplx formation of misfoled protein_Yos9p_Hrd1p_Hrd3p (YHL016C_ERADL_sec_Sbh1p_Sss1p_Ssh1p_Cdc48p_Ubx2p_Ufd1p_Npl4p_complex)
   8 Ubiquitin_for_Transfer [cytoplasm] + YHL016C_misf_G5 [endoplasmic reticulum] -> 8 Ubiquitin [cytoplasm] + YHL016C_misf_G6 [cytoplasm]

5308. YHL016C_COPII_common_ERGLA_Sec12p_Sar1p_Sec23p_Sec24p_Erv29p COPII formation (YHL016C_COPII_ERGL_sec_Sec13p_Sec31p_Sec16p_Sed4p_Sec5p_Sec17p_complex)
   YHL016C_COP_coated [endoplasmic reticulum] -> YHL016C_COP_coated [cytoplasm]

5309. YHL016C_COPII_common_ERGLA_Ypt1p_Uso1p_bug1p_Bet3p_Bet5p_Trs20p_Trs23p_Trs31p_Trs33p COPII fusion (YHL016C_COPII_ERGL_sec_Ypt1p_Uso1p_bug1p_Bet3p_Bet5p_Trs20p_Trs23p_Trs31p_Trs33p_complex)
   H2O [cytoplasm] + GTP [cytoplasm] + YHL016C_COP_coated [cytoplasm] -> H+ [cytoplasm] + phosphate [cytoplasm] + GDP [cytoplasm] + YHL016C [Golgi]

5310. YHL016C mature LDSV Arf1p Sec3p Sec5p Sec6p Sec8p Sec10p Sec15p Exo70p Exo84p Sec4p Chc1p Clc1p (YHL016C_LDSV_sec_Arf1p_Sec3p_Sec5p_Sec6p_Sec8p_Sec10p_Sec15p_Exo70p_Exo84p_Sec4p_Chc1p_Clc1p_complex)
   H2O [cytoplasm] + GTP [cytoplasm] + YHL016C_mature [Golgi] -> H+ [cytoplasm] + phosphate [cytoplasm] + GDP [cytoplasm] + YHL016C_folding [cell envelope]

5311. r_1260_2_fwd_complex_formation
   YHL016C_folding [cell envelope] -> r_1260_2_fwd_complex [cytoplasm]

5312. r_1260_2_rvs_complex_formation
   YHL016C_folding [cell envelope] -> r_1260_2_rvs_complex [cytoplasm]

5313. r_1273_fwd_complex_formation
   YHL016C_folding [cell envelope] -> r_1273_fwd_complex [cytoplasm]

5314. r_1273_rvs_complex_formation
   YHL016C_folding [cell envelope] -> r_1273_rvs_complex [cytoplasm]

5315. Importing YHL018W into m (YHL018W_importing_m)
   YHL018W_peptide [cytoplasm] -> YHL018W_peptide [mitochondrion]

5316. export YHL018W subunit from m (YHL018W_subunit_export_m)
   YHL018W_subunit [mitochondrion] -> YHL018W_subunit [cytoplasm]

5317. YHL036W_Post_translation_PSTA_sec_BIP_NEFS_complex
   14 H2O [cytoplasm] + 14 ATP [cytoplasm] + YHL036W_translocate_3 [cytoplasm] -> 14 H+ [cytoplasm] + 14 phosphate [cytoplasm] + 14 ADP [cytoplasm] + YHL036W [endoplasmic reticulum]

5318. YHL036W_Survaliancecplx formation of misfoled protein_Yos9p_Hrd1p_Hrd3p (YHL036W_ERADL_sec_Sbh1p_Sss1p_Ssh1p_Cdc48p_Ubx2p_Ufd1p_Npl4p_complex)
   8 Ubiquitin_for_Transfer [cytoplasm] + YHL036W_misf_G5 [endoplasmic reticulum] -> 8 Ubiquitin [cytoplasm] + YHL036W_misf_G6 [cytoplasm]

5319. YHL036W_COPII_common_ERGLA_Sec12p_Sar1p_Sec23p_Sec24p_Erv29p COPII formation (YHL036W_COPII_ERGL_sec_Sec13p_Sec31p_Sec16p_Sed4p_Sec5p_Sec17p_complex)
   YHL036W_COP_coated [endoplasmic reticulum] -> YHL036W_COP_coated [cytoplasm]

5320. YHL036W_COPII_common_ERGLA_Ypt1p_Uso1p_bug1p_Bet3p_Bet5p_Trs20p_Trs23p_Trs31p_Trs33p COPII fusion (YHL036W_COPII_ERGL_sec_Ypt1p_Uso1p_bug1p_Bet3p_Bet5p_Trs20p_Trs23p_Trs31p_Trs33p_complex)
   H2O [cytoplasm] + GTP [cytoplasm] + YHL036W_COP_coated [cytoplasm] -> H+ [cytoplasm] + phosphate [cytoplasm] + GDP [cytoplasm] + YHL036W [Golgi]

5321. YHL036W mature LDSV Arf1p Sec3p Sec5p Sec6p Sec8p Sec10p Sec15p Exo70p Exo84p Sec4p Chc1p Clc1p (YHL036W_LDSV_sec_Arf1p_Sec3p_Sec5p_Sec6p_Sec8p_Sec10p_Sec15p_Exo70p_Exo84p_Sec4p_Chc1p_Clc1p_complex)
   H2O [cytoplasm] + GTP [cytoplasm] + YHL036W_mature [Golgi] -> H+ [cytoplasm] + phosphate [cytoplasm] + GDP [cytoplasm] + YHL036W_folding [cell envelope]

5322. r_1214_6_fwd_complex_formation
   YHL036W_folding [cell envelope] -> r_1214_6_fwd_complex [cytoplasm]

5323. r_1214_6_rvs_complex_formation
   YHL036W_folding [cell envelope] -> r_1214_6_rvs_complex [cytoplasm]

5324. Importing YHR001W_A into m (YHR001W_A_importing_m)
   YHR001W_A_peptide [cytoplasm] -> YHR001W_A_peptide [mitochondrion]

5325. export YHR001W_A subunit from m (YHR001W_A_subunit_export_m)
   YHR001W_A_subunit [mitochondrion] -> YHR001W_A_subunit [cytoplasm]

5326. Importing YHR002W into m (YHR002W_importing_m)
   YHR002W_peptide [cytoplasm] -> YHR002W_peptide [mitochondrion]

5327. export YHR002W subunit from m (YHR002W_subunit_export_m)
   YHR002W_subunit [mitochondrion] -> YHR002W_subunit [cytoplasm]

5328. YHR007C_Post_translation_PSTA_sec_BIP_NEFS_complex
   13 H2O [cytoplasm] + 13 ATP [cytoplasm] + YHR007C_translocate_3 [cytoplasm] -> 13 H+ [cytoplasm] + 13 phosphate [cytoplasm] + 13 ADP [cytoplasm] + YHR007C [endoplasmic reticulum]

5329. YHR007C_Survaliancecplx formation of misfoled protein_Yos9p_Hrd1p_Hrd3p (YHR007C_ERADL_sec_Sbh1p_Sss1p_Ssh1p_Cdc48p_Ubx2p_Ufd1p_Npl4p_complex)
   8 Ubiquitin_for_Transfer [cytoplasm] + YHR007C_misf_G5 [endoplasmic reticulum] -> 8 Ubiquitin [cytoplasm] + YHR007C_misf_G6 [cytoplasm]

5330. YHR007C_COPII_common_ERGLA_Sec12p_Sar1p_Sec23p_Sec24p_Erv29p COPII formation (YHR007C_COPII_ERGL_sec_Sec13p_Sec31p_Sec16p_Sed4p_Sec5p_Sec17p_complex)
   YHR007C_COP_coated [endoplasmic reticulum] -> YHR007C_COP_coated [cytoplasm]

5331. YHR007C_COPII_common_ERGLA_Ypt1p_Uso1p_bug1p_Bet3p_Bet5p_Trs20p_Trs23p_Trs31p_Trs33p COPII fusion (YHR007C_COPII_ERGL_sec_Ypt1p_Uso1p_bug1p_Bet3p_Bet5p_Trs20p_Trs23p_Trs31p_Trs33p_complex)
   H2O [cytoplasm] + GTP [cytoplasm] + YHR007C_COP_coated [cytoplasm] -> H+ [cytoplasm] + phosphate [cytoplasm] + GDP [cytoplasm] + YHR007C [Golgi]

5332. YHR007C mature LDSV Arf1p Sec3p Sec5p Sec6p Sec8p Sec10p Sec15p Exo70p Exo84p Sec4p Chc1p Clc1p (YHR007C_LDSV_sec_Arf1p_Sec3p_Sec5p_Sec6p_Sec8p_Sec10p_Sec15p_Exo70p_Exo84p_Sec4p_Chc1p_Clc1p_complex)
   H2O [cytoplasm] + GTP [cytoplasm] + YHR007C_mature [Golgi] -> H+ [cytoplasm] + phosphate [cytoplasm] + GDP [cytoplasm] + YHR007C_folding [cell envelope]

5333. r_0317_complex_formation
   YHR007C_folding [cell envelope] + YHR042W_folding [cell envelope] -> r_0317_complex [cytoplasm]

5334. Importing YHR008C into m (YHR008C_importing_m)
   YHR008C_peptide [cytoplasm] -> YHR008C_peptide [mitochondrion]

5335. export YHR008C subunit from m (YHR008C_subunit_export_m)
   YHR008C_subunit [mitochondrion] -> YHR008C_subunit [cytoplasm]

5336. Importing YHR011W into m (YHR011W_importing_m)
   YHR011W_peptide [cytoplasm] -> YHR011W_peptide [mitochondrion]

5337. export YHR011W subunit from m (YHR011W_subunit_export_m)
   YHR011W_subunit [mitochondrion] -> YHR011W_subunit [cytoplasm]

5338. Importing YHR037W into m (YHR037W_importing_m)
   YHR037W_peptide [cytoplasm] -> YHR037W_peptide [mitochondrion]

5339. export YHR037W subunit from m (YHR037W_subunit_export_m)
   YHR037W_subunit [mitochondrion] -> YHR037W_subunit [cytoplasm]

5340. YHR039C_A_Post_translation_PSTA_sec_BIP_NEFS_complex
   3 H2O [cytoplasm] + 3 ATP [cytoplasm] + YHR039C_A_translocate_3 [cytoplasm] -> 3 H+ [cytoplasm] + 3 phosphate [cytoplasm] + 3 ADP [cytoplasm] + YHR039C_A [endoplasmic reticulum]

5341. YHR039C_A_Survaliancecplx formation of misfoled protein_Yos9p_Hrd1p_Hrd3p (YHR039C_A_ERADL_sec_Sbh1p_Sss1p_Ssh1p_Cdc48p_Ubx2p_Ufd1p_Npl4p_complex)
   8 Ubiquitin_for_Transfer [cytoplasm] + YHR039C_A_misf_G5 [endoplasmic reticulum] -> 8 Ubiquitin [cytoplasm] + YHR039C_A_misf_G6 [cytoplasm]

5342. YHR039C_A_COPII_common_ERGLA_Sec12p_Sar1p_Sec23p_Sec24p_Erv29p COPII formation (YHR039C_A_COPII_ERGL_sec_Sec13p_Sec31p_Sec16p_Sed4p_Sec5p_Sec17p_complex)
   YHR039C_A_COP_coated [endoplasmic reticulum] -> YHR039C_A_COP_coated [cytoplasm]

5343. YHR039C_A_COPII_common_ERGLA_Ypt1p_Uso1p_bug1p_Bet3p_Bet5p_Trs20p_Trs23p_Trs31p_Trs33p COPII fusion (YHR039C_A_COPII_ERGL_sec_Ypt1p_Uso1p_bug1p_Bet3p_Bet5p_Trs20p_Trs23p_Trs31p_Trs33p_complex)
   H2O [cytoplasm] + GTP [cytoplasm] + YHR039C_A_COP_coated [cytoplasm] -> H+ [cytoplasm] + phosphate [cytoplasm] + GDP [cytoplasm] + YHR039C_A [Golgi]

5344. YHR039C A mature CPYI Gga1p Gga2p Arf1p Apl4p Apl2p Apm1p Aps1p Chc1p Clc1p Pep12p Vps45p Vps5p Swa2p (YHR039C_A_CPYI_sec_Gga1p_Gga2p_Arf1p_Apl4p_Apl2p_Apm1p_Aps1p_Chc1p_Clc1p_Pep12p_Vps45p_Vps5p_Swa2p_complex)
   4 H2O [cytoplasm] + 4 GTP [cytoplasm] + YHR039C_A_mature [Golgi] -> 4 H+ [cytoplasm] + 4 phosphate [cytoplasm] + 4 GDP [cytoplasm] + YHR039C_A_mature_CPY_G1 [vacuole]

5345. YHR039C A mature CPYII Vps4p Vps27p Apl6p Aps3p Apm3p Apl5p Vam3p (YHR039C_A_CPYII_sec_Vps4p_Vps27p_Apl6p_Aps3p_Apm3p_Apl5p_Vam3p_complex)
   H2O [cytoplasm] + ATP [cytoplasm] + YHR039C_A_mature_CPY_G1 [vacuole] -> H+ [cytoplasm] + phosphate [cytoplasm] + ADP [cytoplasm] + YHR039C_A_folding [vacuole]

5346. YHR042W Signal peptidase (YHR042W_co_translation_TC_sec_SPC_complex)
   H2O [cytoplasm] + YHR042W_translocate_3 [cytoplasm] -> YHR042W [endoplasmic reticulum] + YHR042W_sp [endoplasmic reticulum]

5347. YHR042W_export sp to cytosol (YHR042W_export_sp_to_c)
   YHR042W_sp [endoplasmic reticulum] -> YHR042W_sp [cytoplasm]

5348. YHR042W_Survaliancecplx formation of misfoled protein_Yos9p_Hrd1p_Hrd3p (YHR042W_ERADL_sec_Sbh1p_Sss1p_Ssh1p_Cdc48p_Ubx2p_Ufd1p_Npl4p_complex)
   8 Ubiquitin_for_Transfer [cytoplasm] + YHR042W_misf_G5 [endoplasmic reticulum] -> 8 Ubiquitin [cytoplasm] + YHR042W_misf_G6 [cytoplasm]

5349. YHR042W_COPII_common_ERGLA_Sec12p_Sar1p_Sec23p_Sec24p_Erv29p COPII formation (YHR042W_COPII_ERGL_sec_Sec13p_Sec31p_Sec16p_Sed4p_Sec5p_Sec17p_complex)
   YHR042W_COP_coated [endoplasmic reticulum] -> YHR042W_COP_coated [cytoplasm]

5350. YHR042W_COPII_common_ERGLA_Ypt1p_Uso1p_bug1p_Bet3p_Bet5p_Trs20p_Trs23p_Trs31p_Trs33p COPII fusion (YHR042W_COPII_ERGL_sec_Ypt1p_Uso1p_bug1p_Bet3p_Bet5p_Trs20p_Trs23p_Trs31p_Trs33p_complex)
   H2O [cytoplasm] + GTP [cytoplasm] + YHR042W_COP_coated [cytoplasm] -> H+ [cytoplasm] + phosphate [cytoplasm] + GDP [cytoplasm] + YHR042W [Golgi]

5351. YHR042W mature LDSV Arf1p Sec3p Sec5p Sec6p Sec8p Sec10p Sec15p Exo70p Exo84p Sec4p Chc1p Clc1p (YHR042W_LDSV_sec_Arf1p_Sec3p_Sec5p_Sec6p_Sec8p_Sec10p_Sec15p_Exo70p_Exo84p_Sec4p_Chc1p_Clc1p_complex)
   H2O [cytoplasm] + GTP [cytoplasm] + YHR042W_mature [Golgi] -> H+ [cytoplasm] + phosphate [cytoplasm] + GDP [cytoplasm] + YHR042W_folding [cell envelope]

5352. Importing YHR043C into n (YHR043C_importing_n)
   YHR043C_peptide [cytoplasm] -> YHR043C_peptide [nucleus]

5353. export YHR043C subunit from n (YHR043C_subunit_export_n)
   YHR043C_subunit [nucleus] -> YHR043C_subunit [cytoplasm]

5354. Importing YHR051W into m (YHR051W_importing_m)
   YHR051W_peptide [cytoplasm] -> YHR051W_peptide [mitochondrion]

5355. export YHR051W subunit from m (YHR051W_subunit_export_m)
   YHR051W_subunit [mitochondrion] -> YHR051W_subunit [cytoplasm]

5356. Importing YHR067W into m (YHR067W_importing_m)
   YHR067W_peptide [cytoplasm] -> YHR067W_peptide [mitochondrion]

5357. export YHR067W subunit from m (YHR067W_subunit_export_m)
   YHR067W_subunit [mitochondrion] -> YHR067W_subunit [cytoplasm]

5358. YHR072W_Post_translation_PSTA_sec_BIP_NEFS_complex
   18 H2O [cytoplasm] + 18 ATP [cytoplasm] + YHR072W_translocate_3 [cytoplasm] -> 18 H+ [cytoplasm] + 18 phosphate [cytoplasm] + 18 ADP [cytoplasm] + YHR072W [endoplasmic reticulum]

5359. YHR072W_Survaliancecplx formation of misfoled protein_Yos9p_Hrd1p_Hrd3p (YHR072W_ERADL_sec_Sbh1p_Sss1p_Ssh1p_Cdc48p_Ubx2p_Ufd1p_Npl4p_complex)
   8 Ubiquitin_for_Transfer [cytoplasm] + YHR072W_misf_G5 [endoplasmic reticulum] -> 8 Ubiquitin [cytoplasm] + YHR072W_misf_G6 [cytoplasm]

5360. YHR072W_COPII_common_ERGLA_Sec12p_Sar1p_Sec23p_Sec24p_Erv29p COPII formation (YHR072W_COPII_ERGL_sec_Sec13p_Sec31p_Sec16p_Sed4p_Sec5p_Sec17p_complex)
   YHR072W_COP_coated [endoplasmic reticulum] -> YHR072W_COP_coated [cytoplasm]

5361. YHR072W_COPII_common_ERGLA_Ypt1p_Uso1p_bug1p_Bet3p_Bet5p_Trs20p_Trs23p_Trs31p_Trs33p COPII fusion (YHR072W_COPII_ERGL_sec_Ypt1p_Uso1p_bug1p_Bet3p_Bet5p_Trs20p_Trs23p_Trs31p_Trs33p_complex)
   H2O [cytoplasm] + GTP [cytoplasm] + YHR072W_COP_coated [cytoplasm] -> H+ [cytoplasm] + phosphate [cytoplasm] + GDP [cytoplasm] + YHR072W [Golgi]

5362. YHR072W mature GLER COPI formation Arf1p Gea1p Gea2p Rer1p Erd2p Cop1p Sec26p Sec27p Sec21p Ret2p Sec28p Ret3p (YHR072W_GLER_COPI_formation_sec_Arf1p_Gea1p_Gea2p_Rer1p_Erd2p_Cop1p_Sec26p_Sec27p_Sec21p_Ret2p_Sec28p_Ret3p_complex)
   2 H2O [cytoplasm] + 2 GTP [cytoplasm] + YHR072W_mature [Golgi] -> 2 H+ [cytoplasm] + 2 phosphate [cytoplasm] + 2 GDP [cytoplasm] + YHR072W_mature_COPI_G1 [cytoplasm]

5363. YHR072W mature GLER COPI uncoating and fission Rer1p Ret2p Cop1p Sec27p Sec21p Bet1p (YHR072W_GLER_COPI_uncoating_and_fission_sec_Rer1p_Ret2p_Cop1p_Sec27p_Sec21p_Bet1p_complex)
   YHR072W_mature_COPI_G1 [cytoplasm] -> YHR072W_mature [endoplasmic reticulum]

5364. Importing YHR074W into n (YHR074W_importing_n)
   YHR074W_peptide [cytoplasm] -> YHR074W_peptide [nucleus]

5365. export YHR074W subunit from n (YHR074W_subunit_export_n)
   YHR074W_subunit [nucleus] -> YHR074W_subunit [cytoplasm]

5366. YHR079C Signal peptidase (YHR079C_co_translation_TC_sec_SPC_complex)
   H2O [cytoplasm] + YHR079C_translocate_3 [cytoplasm] -> YHR079C [endoplasmic reticulum] + YHR079C_sp [endoplasmic reticulum]

5367. YHR079C_export sp to cytosol (YHR079C_export_sp_to_c)
   YHR079C_sp [endoplasmic reticulum] -> YHR079C_sp [cytoplasm]

5368. YHR079C M9 ERADM sec Sbh1p Sss1p Ssh1p Cdc48p Ubx2p Ufd1p Npl4p complex (YHR079C_ERADM_sec_Sbh1p_Sss1p_Ssh1p_Cdc48p_Ubx2p_Ufd1p_Npl4p_complex)
   8 Ubiquitin_for_Transfer [cytoplasm] + YHR079C_M9_misf_G5 [endoplasmic reticulum] -> 8 Ubiquitin [cytoplasm] + YHR079C_M9_misf_G6 [cytoplasm]

5369. YHR079C M9 ERAD sec Dsk2p Rad23p Png1p Uba1p complex (YHR079C_ERAD7A_sec_Dsk2p_Rad23p_Png1p_Uba1p_complex)
   YHR079C_M9_misf_G6 [cytoplasm] -> 8 N-acetyl-alpha-D-glucosamine 1-phosphate [cytoplasm] + 28 D-mannose [endoplasmic reticulum] + YHR079C_misfolding [cytoplasm]

5370. YHR079C_M8_COPII_common_ERGLA_Sec12p_Sar1p_Sec23p_Sec24p_Erv29p COPII formation (YHR079C_COPII_ERGL_sec_Sec13p_Sec31p_Sec16p_Sed4p_Sec5p_Sec17p_complex)
   YHR079C_M8_COP_coated [endoplasmic reticulum] -> YHR079C_M8_COP_coated [cytoplasm]

5371. YHR079C_M8_COPII_common_ERGLA_Ypt1p_Uso1p_bug1p_Bet3p_Bet5p_Trs20p_Trs23p_Trs31p_Trs33p COPII fusion (YHR079C_COPII_ERGL_sec_Ypt1p_Uso1p_bug1p_Bet3p_Bet5p_Trs20p_Trs23p_Trs31p_Trs33p_complex)
   H2O [cytoplasm] + GTP [cytoplasm] + YHR079C_M8_COP_coated [cytoplasm] -> H+ [cytoplasm] + phosphate [cytoplasm] + GDP [cytoplasm] + YHR079C_M8 [Golgi]

5372. YHR079C M8 GNG G4 mature GLER COPI formation Arf1p Gea1p Gea2p Rer1p Erd2p Cop1p Sec26p Sec27p Sec21p Ret2p Sec28p Ret3p (YHR079C_GLER_COPI_formation_sec_Arf1p_Gea1p_Gea2p_Rer1p_Erd2p_Cop1p_Sec26p_Sec27p_Sec21p_Ret2p_Sec28p_Ret3p_complex)
   2 H2O [cytoplasm] + 2 GTP [cytoplasm] + YHR079C_M8_GNG_G4_mature [Golgi] -> 2 H+ [cytoplasm] + 2 phosphate [cytoplasm] + 2 GDP [cytoplasm] + YHR079C_M8_GNG_G4_mature_COPI_G1 [cytoplasm]

5373. YHR079C M8 GNG G4 mature GLER COPI uncoating and fission Rer1p Ret2p Cop1p Sec27p Sec21p Bet1p (YHR079C_GLER_COPI_uncoating_and_fission_sec_Rer1p_Ret2p_Cop1p_Sec27p_Sec21p_Bet1p_complex)
   YHR079C_M8_GNG_G4_mature_COPI_G1 [cytoplasm] -> YHR079C_mature [endoplasmic reticulum]

5374. YHR079C_M8_GNG_G4_mature_GLER3_final demand (YHR079C_GLER3_Final_demand)
   YHR079C_mature [endoplasmic reticulum] -> YHR079C_folding [endoplasmic reticulum membrane]

5375. r_4699_complex_formation
   2 YCL043C_folding [endoplasmic reticulum] + YML130C_folding [endoplasmic reticulum membrane] + 2 YHR079C_folding [endoplasmic reticulum membrane] -> r_4699_complex [cytoplasm]

5376. Importing YHR091C into m (YHR091C_importing_m)
   YHR091C_peptide [cytoplasm] -> YHR091C_peptide [mitochondrion]

5377. export YHR091C subunit from m (YHR091C_subunit_export_m)
   YHR091C_subunit [mitochondrion] -> YHR091C_subunit [cytoplasm]

5378. YHR092C_Post_translation_PSTA_sec_BIP_NEFS_complex
   14 H2O [cytoplasm] + 14 ATP [cytoplasm] + YHR092C_translocate_3 [cytoplasm] -> 14 H+ [cytoplasm] + 14 phosphate [cytoplasm] + 14 ADP [cytoplasm] + YHR092C [endoplasmic reticulum]

5379. YHR092C_M9_Survaliancecplx formation of misfoled protein_Yos9p_Hrd1p_Hrd3p (YHR092C_ERADL_sec_Sbh1p_Sss1p_Ssh1p_Cdc48p_Ubx2p_Ufd1p_Npl4p_complex)
   8 Ubiquitin_for_Transfer [cytoplasm] + YHR092C_M9_misf_G5 [endoplasmic reticulum] -> 8 Ubiquitin [cytoplasm] + YHR092C_M9_misf_G6 [cytoplasm]

5380. YHR092C M9 ERAD sec Dsk2p Rad23p Png1p Uba1p complex (YHR092C_ERAD7A_sec_Dsk2p_Rad23p_Png1p_Uba1p_complex)
   YHR092C_M9_misf_G6 [cytoplasm] -> 2 N-acetyl-alpha-D-glucosamine 1-phosphate [cytoplasm] + 7 D-mannose [endoplasmic reticulum] + YHR092C_misfolding [cytoplasm]

5381. YHR092C_M8_COPII_common_ERGLA_Sec12p_Sar1p_Sec23p_Sec24p_Erv29p COPII formation (YHR092C_COPII_ERGL_sec_Sec13p_Sec31p_Sec16p_Sed4p_Sec5p_Sec17p_complex)
   YHR092C_M8_COP_coated [endoplasmic reticulum] -> YHR092C_M8_COP_coated [cytoplasm]

5382. YHR092C_M8_COPII_common_ERGLA_Ypt1p_Uso1p_bug1p_Bet3p_Bet5p_Trs20p_Trs23p_Trs31p_Trs33p COPII fusion (YHR092C_COPII_ERGL_sec_Ypt1p_Uso1p_bug1p_Bet3p_Bet5p_Trs20p_Trs23p_Trs31p_Trs33p_complex)
   H2O [cytoplasm] + GTP [cytoplasm] + YHR092C_M8_COP_coated [cytoplasm] -> H+ [cytoplasm] + phosphate [cytoplasm] + GDP [cytoplasm] + YHR092C_M8 [Golgi]

5383. YHR092C M8 GNG G4 mature LDSV Arf1p Sec3p Sec5p Sec6p Sec8p Sec10p Sec15p Exo70p Exo84p Sec4p Chc1p Clc1p (YHR092C_LDSV_sec_Arf1p_Sec3p_Sec5p_Sec6p_Sec8p_Sec10p_Sec15p_Exo70p_Exo84p_Sec4p_Chc1p_Clc1p_complex)
   H2O [cytoplasm] + GTP [cytoplasm] + YHR092C_M8_GNG_G4_mature [Golgi] -> H+ [cytoplasm] + phosphate [cytoplasm] + GDP [cytoplasm] + YHR092C_folding [cell envelope]

5384. r_1134_7_complex_formation
   YHR092C_folding [cell envelope] -> r_1134_7_complex [cytoplasm]

5385. r_1139_7_complex_formation
   YHR092C_folding [cell envelope] -> r_1139_7_complex [cytoplasm]

5386. r_1166_9_complex_formation
   YHR092C_folding [cell envelope] -> r_1166_9_complex [cytoplasm]

5387. r_1707_2_fwd_complex_formation
   YHR092C_folding [cell envelope] -> r_1707_2_fwd_complex [cytoplasm]

5388. r_1707_2_rvs_complex_formation
   YHR092C_folding [cell envelope] -> r_1707_2_rvs_complex [cytoplasm]

5389. r_1719_fwd_complex_formation
   YHR092C_folding [cell envelope] -> r_1719_fwd_complex [cytoplasm]

5390. r_1719_rvs_complex_formation
   YHR092C_folding [cell envelope] -> r_1719_rvs_complex [cytoplasm]

5391. r_1877_2_fwd_complex_formation
   YHR092C_folding [cell envelope] -> r_1877_2_fwd_complex [cytoplasm]

5392. r_1877_2_rvs_complex_formation
   YHR092C_folding [cell envelope] -> r_1877_2_rvs_complex [cytoplasm]

5393. r_1910_7_fwd_complex_formation
   YHR092C_folding [cell envelope] -> r_1910_7_fwd_complex [cytoplasm]

5394. r_1910_7_rvs_complex_formation
   YHR092C_folding [cell envelope] -> r_1910_7_rvs_complex [cytoplasm]

5395. r_2041_2_complex_formation
   YHR092C_folding [cell envelope] -> r_2041_2_complex [cytoplasm]

5396. r_4395_7_fwd_complex_formation
   YHR092C_folding [cell envelope] -> r_4395_7_fwd_complex [cytoplasm]

5397. r_4395_7_rvs_complex_formation
   YHR092C_folding [cell envelope] -> r_4395_7_rvs_complex [cytoplasm]

5398. r_4468_2_fwd_complex_formation
   YHR092C_folding [cell envelope] -> r_4468_2_fwd_complex [cytoplasm]

5399. r_4468_2_rvs_complex_formation
   YHR092C_folding [cell envelope] -> r_4468_2_rvs_complex [cytoplasm]

5400. YHR094C_Post_translation_PSTA_sec_BIP_NEFS_complex
   14 H2O [cytoplasm] + 14 ATP [cytoplasm] + YHR094C_translocate_3 [cytoplasm] -> 14 H+ [cytoplasm] + 14 phosphate [cytoplasm] + 14 ADP [cytoplasm] + YHR094C [endoplasmic reticulum]

5401. YHR094C_M9_Survaliancecplx formation of misfoled protein_Yos9p_Hrd1p_Hrd3p (YHR094C_ERADL_sec_Sbh1p_Sss1p_Ssh1p_Cdc48p_Ubx2p_Ufd1p_Npl4p_complex)
   8 Ubiquitin_for_Transfer [cytoplasm] + YHR094C_M9_misf_G5 [endoplasmic reticulum] -> 8 Ubiquitin [cytoplasm] + YHR094C_M9_misf_G6 [cytoplasm]

5402. YHR094C M9 ERAD sec Dsk2p Rad23p Png1p Uba1p complex (YHR094C_ERAD7A_sec_Dsk2p_Rad23p_Png1p_Uba1p_complex)
   YHR094C_M9_misf_G6 [cytoplasm] -> 2 N-acetyl-alpha-D-glucosamine 1-phosphate [cytoplasm] + 7 D-mannose [endoplasmic reticulum] + YHR094C_misfolding [cytoplasm]

5403. YHR094C_M8_COPII_common_ERGLA_Sec12p_Sar1p_Sec23p_Sec24p_Erv29p COPII formation (YHR094C_COPII_ERGL_sec_Sec13p_Sec31p_Sec16p_Sed4p_Sec5p_Sec17p_complex)
   YHR094C_M8_COP_coated [endoplasmic reticulum] -> YHR094C_M8_COP_coated [cytoplasm]

5404. YHR094C_M8_COPII_common_ERGLA_Ypt1p_Uso1p_bug1p_Bet3p_Bet5p_Trs20p_Trs23p_Trs31p_Trs33p COPII fusion (YHR094C_COPII_ERGL_sec_Ypt1p_Uso1p_bug1p_Bet3p_Bet5p_Trs20p_Trs23p_Trs31p_Trs33p_complex)
   H2O [cytoplasm] + GTP [cytoplasm] + YHR094C_M8_COP_coated [cytoplasm] -> H+ [cytoplasm] + phosphate [cytoplasm] + GDP [cytoplasm] + YHR094C_M8 [Golgi]

5405. YHR094C M8 GNG G4 mature LDSV Arf1p Sec3p Sec5p Sec6p Sec8p Sec10p Sec15p Exo70p Exo84p Sec4p Chc1p Clc1p (YHR094C_LDSV_sec_Arf1p_Sec3p_Sec5p_Sec6p_Sec8p_Sec10p_Sec15p_Exo70p_Exo84p_Sec4p_Chc1p_Clc1p_complex)
   H2O [cytoplasm] + GTP [cytoplasm] + YHR094C_M8_GNG_G4_mature [Golgi] -> H+ [cytoplasm] + phosphate [cytoplasm] + GDP [cytoplasm] + YHR094C_folding [cell envelope]

5406. r_1134_8_complex_formation
   YHR094C_folding [cell envelope] -> r_1134_8_complex [cytoplasm]

5407. r_1139_8_complex_formation
   YHR094C_folding [cell envelope] -> r_1139_8_complex [cytoplasm]

5408. r_1166_10_complex_formation
   YHR094C_folding [cell envelope] -> r_1166_10_complex [cytoplasm]

5409. r_1910_8_fwd_complex_formation
   YHR094C_folding [cell envelope] -> r_1910_8_fwd_complex [cytoplasm]

5410. r_1910_8_rvs_complex_formation
   YHR094C_folding [cell envelope] -> r_1910_8_rvs_complex [cytoplasm]

5411. r_4395_8_fwd_complex_formation
   YHR094C_folding [cell envelope] -> r_4395_8_fwd_complex [cytoplasm]

5412. r_4395_8_rvs_complex_formation
   YHR094C_folding [cell envelope] -> r_4395_8_rvs_complex [cytoplasm]

5413. YHR096C_Post_translation_PSTA_sec_BIP_NEFS_complex
   15 H2O [cytoplasm] + 15 ATP [cytoplasm] + YHR096C_translocate_3 [cytoplasm] -> 15 H+ [cytoplasm] + 15 phosphate [cytoplasm] + 15 ADP [cytoplasm] + YHR096C [endoplasmic reticulum]

5414. YHR096C_M9_Survaliancecplx formation of misfoled protein_Yos9p_Hrd1p_Hrd3p (YHR096C_ERADL_sec_Sbh1p_Sss1p_Ssh1p_Cdc48p_Ubx2p_Ufd1p_Npl4p_complex)
   8 Ubiquitin_for_Transfer [cytoplasm] + YHR096C_M9_misf_G5 [endoplasmic reticulum] -> 8 Ubiquitin [cytoplasm] + YHR096C_M9_misf_G6 [cytoplasm]

5415. YHR096C M9 ERAD sec Dsk2p Rad23p Png1p Uba1p complex (YHR096C_ERAD7A_sec_Dsk2p_Rad23p_Png1p_Uba1p_complex)
   YHR096C_M9_misf_G6 [cytoplasm] -> 4 N-acetyl-alpha-D-glucosamine 1-phosphate [cytoplasm] + 14 D-mannose [endoplasmic reticulum] + YHR096C_misfolding [cytoplasm]

5416. YHR096C_M8_COPII_common_ERGLA_Sec12p_Sar1p_Sec23p_Sec24p_Erv29p COPII formation (YHR096C_COPII_ERGL_sec_Sec13p_Sec31p_Sec16p_Sed4p_Sec5p_Sec17p_complex)
   YHR096C_M8_COP_coated [endoplasmic reticulum] -> YHR096C_M8_COP_coated [cytoplasm]

5417. YHR096C_M8_COPII_common_ERGLA_Ypt1p_Uso1p_bug1p_Bet3p_Bet5p_Trs20p_Trs23p_Trs31p_Trs33p COPII fusion (YHR096C_COPII_ERGL_sec_Ypt1p_Uso1p_bug1p_Bet3p_Bet5p_Trs20p_Trs23p_Trs31p_Trs33p_complex)
   H2O [cytoplasm] + GTP [cytoplasm] + YHR096C_M8_COP_coated [cytoplasm] -> H+ [cytoplasm] + phosphate [cytoplasm] + GDP [cytoplasm] + YHR096C_M8 [Golgi]

5418. YHR096C M8 GNG G4 mature LDSV Arf1p Sec3p Sec5p Sec6p Sec8p Sec10p Sec15p Exo70p Exo84p Sec4p Chc1p Clc1p (YHR096C_LDSV_sec_Arf1p_Sec3p_Sec5p_Sec6p_Sec8p_Sec10p_Sec15p_Exo70p_Exo84p_Sec4p_Chc1p_Clc1p_complex)
   H2O [cytoplasm] + GTP [cytoplasm] + YHR096C_M8_GNG_G4_mature [Golgi] -> H+ [cytoplasm] + phosphate [cytoplasm] + GDP [cytoplasm] + YHR096C_folding [cell envelope]

5419. r_1134_9_complex_formation
   YHR096C_folding [cell envelope] -> r_1134_9_complex [cytoplasm]

5420. r_1139_9_complex_formation
   YHR096C_folding [cell envelope] -> r_1139_9_complex [cytoplasm]

5421. r_1166_11_complex_formation
   YHR096C_folding [cell envelope] -> r_1166_11_complex [cytoplasm]

5422. r_1910_9_fwd_complex_formation
   YHR096C_folding [cell envelope] -> r_1910_9_fwd_complex [cytoplasm]

5423. r_1910_9_rvs_complex_formation
   YHR096C_folding [cell envelope] -> r_1910_9_rvs_complex [cytoplasm]

5424. r_4395_9_fwd_complex_formation
   YHR096C_folding [cell envelope] -> r_4395_9_fwd_complex [cytoplasm]

5425. r_4395_9_rvs_complex_formation
   YHR096C_folding [cell envelope] -> r_4395_9_rvs_complex [cytoplasm]

5426. Importing YHR100C into m (YHR100C_importing_m)
   YHR100C_peptide [cytoplasm] -> YHR100C_peptide [mitochondrion]

5427. export YHR100C subunit from m (YHR100C_subunit_export_m)
   YHR100C_subunit [mitochondrion] -> YHR100C_subunit [cytoplasm]

5428. YHR106W_Post_translation_PSTA_sec_BIP_NEFS_complex
   9 H2O [cytoplasm] + 9 ATP [cytoplasm] + YHR106W_translocate_3 [cytoplasm] -> 9 H+ [cytoplasm] + 9 phosphate [cytoplasm] + 9 ADP [cytoplasm] + YHR106W [endoplasmic reticulum]

5429. YHR106W_DSB_Survaliancecplx formation of misfoled protein_Yos9p_Hrd1p_Hrd3p (YHR106W_ERADL_sec_Sbh1p_Sss1p_Ssh1p_Cdc48p_Ubx2p_Ufd1p_Npl4p_complex)
   8 Ubiquitin_for_Transfer [cytoplasm] + YHR106W_DSB_misf_G5 [endoplasmic reticulum] -> 8 Ubiquitin [cytoplasm] + YHR106W_DSB_misf_G6 [cytoplasm]

5430. YHR106W_DSB_COPII_common_ERGLA_Sec12p_Sar1p_Sec23p_Sec24p_Erv29p COPII formation (YHR106W_COPII_ERGL_sec_Sec13p_Sec31p_Sec16p_Sed4p_Sec5p_Sec17p_complex)
   YHR106W_DSB_COP_coated [endoplasmic reticulum] -> YHR106W_DSB_COP_coated [cytoplasm]

5431. YHR106W_DSB_COPII_common_ERGLA_Ypt1p_Uso1p_bug1p_Bet3p_Bet5p_Trs20p_Trs23p_Trs31p_Trs33p COPII fusion (YHR106W_COPII_ERGL_sec_Ypt1p_Uso1p_bug1p_Bet3p_Bet5p_Trs20p_Trs23p_Trs31p_Trs33p_complex)
   H2O [cytoplasm] + GTP [cytoplasm] + YHR106W_DSB_COP_coated [cytoplasm] -> H+ [cytoplasm] + phosphate [cytoplasm] + GDP [cytoplasm] + YHR106W_DSB [Golgi]

5432. YHR106W DSB mature transportFromGolgiToOthercompartment (YHR106W_transportFromGolgiToOthercompartment)
   YHR106W_DSB_mature [Golgi] -> YHR106W_folding [mitochondrion]

5433. Importing YHR119W into n (YHR119W_importing_n)
   YHR119W_peptide [cytoplasm] -> YHR119W_peptide [nucleus]

5434. export YHR119W subunit from n (YHR119W_subunit_export_n)
   YHR119W_subunit [nucleus] -> YHR119W_subunit [cytoplasm]

5435. YHR123W_Post_translation_PSTA_sec_BIP_NEFS_complex
   10 H2O [cytoplasm] + 10 ATP [cytoplasm] + YHR123W_translocate_3 [cytoplasm] -> 10 H+ [cytoplasm] + 10 phosphate [cytoplasm] + 10 ADP [cytoplasm] + YHR123W [endoplasmic reticulum]

5436. YHR123W_Survaliancecplx formation of misfoled protein_Yos9p_Hrd1p_Hrd3p (YHR123W_ERADL_sec_Sbh1p_Sss1p_Ssh1p_Cdc48p_Ubx2p_Ufd1p_Npl4p_complex)
   8 Ubiquitin_for_Transfer [cytoplasm] + YHR123W_misf_G5 [endoplasmic reticulum] -> 8 Ubiquitin [cytoplasm] + YHR123W_misf_G6 [cytoplasm]

5437. YHR123W_COPII_common_ERGLA_Sec12p_Sar1p_Sec23p_Sec24p_Erv29p COPII formation (YHR123W_COPII_ERGL_sec_Sec13p_Sec31p_Sec16p_Sed4p_Sec5p_Sec17p_complex)
   YHR123W_COP_coated [endoplasmic reticulum] -> YHR123W_COP_coated [cytoplasm]

5438. YHR123W_COPII_common_ERGLA_Ypt1p_Uso1p_bug1p_Bet3p_Bet5p_Trs20p_Trs23p_Trs31p_Trs33p COPII fusion (YHR123W_COPII_ERGL_sec_Ypt1p_Uso1p_bug1p_Bet3p_Bet5p_Trs20p_Trs23p_Trs31p_Trs33p_complex)
   H2O [cytoplasm] + GTP [cytoplasm] + YHR123W_COP_coated [cytoplasm] -> H+ [cytoplasm] + phosphate [cytoplasm] + GDP [cytoplasm] + YHR123W [Golgi]

5439. YHR123W mature transportFromGolgiToOthercompartment (YHR123W_transportFromGolgiToOthercompartment)
   YHR123W_mature [Golgi] -> YHR123W_folding [Golgi membrane]

5440. r_2520_complex_formation
   YHR123W_folding [Golgi membrane] -> r_2520_complex [cytoplasm]

5441. r_2521_complex_formation
   YHR123W_folding [Golgi membrane] -> r_2521_complex [cytoplasm]

5442. r_2522_complex_formation
   YHR123W_folding [Golgi membrane] -> r_2522_complex [cytoplasm]

5443. r_2523_complex_formation
   YHR123W_folding [Golgi membrane] -> r_2523_complex [cytoplasm]

5444. r_2524_complex_formation
   YHR123W_folding [Golgi membrane] -> r_2524_complex [cytoplasm]

5445. r_2525_complex_formation
   YHR123W_folding [Golgi membrane] -> r_2525_complex [cytoplasm]

5446. r_2526_complex_formation
   YHR123W_folding [Golgi membrane] -> r_2526_complex [cytoplasm]

5447. r_2527_complex_formation
   YHR123W_folding [Golgi membrane] -> r_2527_complex [cytoplasm]

5448. r_2528_1_complex_formation
   YHR123W_folding [Golgi membrane] -> r_2528_1_complex [cytoplasm]

5449. r_2529_1_complex_formation
   YHR123W_folding [Golgi membrane] -> r_2529_1_complex [cytoplasm]

5450. r_2530_1_complex_formation
   YHR123W_folding [Golgi membrane] -> r_2530_1_complex [cytoplasm]

5451. r_2531_1_complex_formation
   YHR123W_folding [Golgi membrane] -> r_2531_1_complex [cytoplasm]

5452. r_2532_1_complex_formation
   YHR123W_folding [Golgi membrane] -> r_2532_1_complex [cytoplasm]

5453. r_2533_1_complex_formation
   YHR123W_folding [Golgi membrane] -> r_2533_1_complex [cytoplasm]

5454. r_2534_1_complex_formation
   YHR123W_folding [Golgi membrane] -> r_2534_1_complex [cytoplasm]

5455. r_2535_1_complex_formation
   YHR123W_folding [Golgi membrane] -> r_2535_1_complex [cytoplasm]

5456. Importing YHR162W into m (YHR162W_importing_m)
   YHR162W_peptide [cytoplasm] -> YHR162W_peptide [mitochondrion]

5457. export YHR162W subunit from m (YHR162W_subunit_export_m)
   YHR162W_subunit [mitochondrion] -> YHR162W_subunit [cytoplasm]

5458. YHR190W_Post_translation_PSTA_sec_BIP_NEFS_complex
   11 H2O [cytoplasm] + 11 ATP [cytoplasm] + YHR190W_translocate_3 [cytoplasm] -> 11 H+ [cytoplasm] + 11 phosphate [cytoplasm] + 11 ADP [cytoplasm] + YHR190W [endoplasmic reticulum]

5459. YHR190W_ERADM_sec_Sbh1p_Sss1p_Ssh1p_Cdc48p_Ubx2p_Ufd1p_Npl4p_complex
   8 Ubiquitin_for_Transfer [cytoplasm] + YHR190W_misf_G5 [endoplasmic reticulum] -> 8 Ubiquitin [cytoplasm] + YHR190W_misf_G6 [cytoplasm]

5460. YHR190W_COPII_common_ERGLA_Sec12p_Sar1p_Sec23p_Sec24p_Erv29p COPII formation (YHR190W_COPII_ERGL_sec_Sec13p_Sec31p_Sec16p_Sed4p_Sec5p_Sec17p_complex)
   YHR190W_COP_coated [endoplasmic reticulum] -> YHR190W_COP_coated [cytoplasm]

5461. YHR190W_COPII_common_ERGLA_Ypt1p_Uso1p_bug1p_Bet3p_Bet5p_Trs20p_Trs23p_Trs31p_Trs33p COPII fusion (YHR190W_COPII_ERGL_sec_Ypt1p_Uso1p_bug1p_Bet3p_Bet5p_Trs20p_Trs23p_Trs31p_Trs33p_complex)
   H2O [cytoplasm] + GTP [cytoplasm] + YHR190W_COP_coated [cytoplasm] -> H+ [cytoplasm] + phosphate [cytoplasm] + GDP [cytoplasm] + YHR190W [Golgi]

5462. YHR190W mature GLER COPI formation Arf1p Gea1p Gea2p Rer1p Erd2p Cop1p Sec26p Sec27p Sec21p Ret2p Sec28p Ret3p (YHR190W_GLER_COPI_formation_sec_Arf1p_Gea1p_Gea2p_Rer1p_Erd2p_Cop1p_Sec26p_Sec27p_Sec21p_Ret2p_Sec28p_Ret3p_complex)
   2 H2O [cytoplasm] + 2 GTP [cytoplasm] + YHR190W_mature [Golgi] -> 2 H+ [cytoplasm] + 2 phosphate [cytoplasm] + 2 GDP [cytoplasm] + YHR190W_mature_COPI_G1 [cytoplasm]

5463. YHR190W mature GLER COPI uncoating and fission Rer1p Ret2p Cop1p Sec27p Sec21p Bet1p (YHR190W_GLER_COPI_uncoating_and_fission_sec_Rer1p_Ret2p_Cop1p_Sec27p_Sec21p_Bet1p_complex)
   YHR190W_mature_COPI_G1 [cytoplasm] -> YHR190W_mature [endoplasmic reticulum]

5464. YHR190W_mature_GLER3_final demand (YHR190W_GLER3_Final_demand)
   YHR190W_mature [endoplasmic reticulum] -> YHR190W_folding [endoplasmic reticulum membrane]

5465. r_1012_complex_formation
   YHR190W_folding [endoplasmic reticulum membrane] -> r_1012_complex [cytoplasm]

5466. Importing YHR208W into m (YHR208W_importing_m)
   YHR208W_peptide [cytoplasm] -> YHR208W_peptide [mitochondrion]

5467. export YHR208W subunit from m (YHR208W_subunit_export_m)
   YHR208W_subunit [mitochondrion] -> YHR208W_subunit [cytoplasm]

5468. YHR215W Signal peptidase (YHR215W_co_translation_TC_sec_SPC_complex)
   H2O [cytoplasm] + YHR215W_translocate_3 [cytoplasm] -> YHR215W [endoplasmic reticulum] + YHR215W_sp [endoplasmic reticulum]

5469. YHR215W_export sp to cytosol (YHR215W_export_sp_to_c)
   YHR215W_sp [endoplasmic reticulum] -> YHR215W_sp [cytoplasm]

5470. YHR215W_M9_Survaliancecplx formation of misfoled protein_Yos9p_Hrd1p_Hrd3p (YHR215W_ERADL_sec_Sbh1p_Sss1p_Ssh1p_Cdc48p_Ubx2p_Ufd1p_Npl4p_complex)
   8 Ubiquitin_for_Transfer [cytoplasm] + YHR215W_M9_misf_G5 [endoplasmic reticulum] -> 8 Ubiquitin [cytoplasm] + YHR215W_M9_misf_G6 [cytoplasm]

5471. YHR215W M9 ERAD sec Dsk2p Rad23p Png1p Uba1p complex (YHR215W_ERAD7A_sec_Dsk2p_Rad23p_Png1p_Uba1p_complex)
   YHR215W_M9_misf_G6 [cytoplasm] -> 20 N-acetyl-alpha-D-glucosamine 1-phosphate [cytoplasm] + 70 D-mannose [endoplasmic reticulum] + YHR215W_misfolding [cytoplasm]